Pyrimidine catabolism in Bacillus cereus IS845 00
Subsystem of AGORA2 Bacillus cereus IS845 00, a genome-scale metabolic model of Bacillus cereus IS845 00, version 2.01. It holds 21 reactions and 35 genes.

- 2-Deoxy-5-hydroxymethylcytidine-5-diphosphate + ATP ⇌ 2-Deoxy-5-hydroxymethylcytidine-5-triphosphate + ADP in the cytosol. ATP:2-deoxy-5-hydroxymethylcytidine-5-diphosphate phosphotransferase, encoded by WP_000415887.1.
- cytosine + H2O + H+ → Ammonium + uracil in the cytosol. Cytosine Deaminase (EC 3.5.4.1), encoded by IGS_RS02825. Rhea 20608; KEGG R00974; MetaNetX MNXR96927.
- phosphate + Uridine ⇌ alpha-D-Ribose 1-phosphate + uracil in the cytosol. Pyrimidine-Nucleoside Phosphorylase (Uracil) (EC 2.4.2.2, 2.4.2.3), encoded by WP_002081390.1 or IGS_RS26220 or WP_001243081.1 or IGS_RS00795. Rhea 24391; KEGG R01876; MetaNetX MNXR103377.
- cytosine + alpha-D-Ribose 1-phosphate ⇌ Cytidine + phosphate in the cytosol. pyrimidine nucleoside phosphorylase cytosine (EC 2.4.2.2), encoded by IGS_RS26220 or WP_002081390.1 or IGS_RS00795 or WP_001243081.1. MetaNetX MNXR4547.
- Cytidine + H2O + H+ → Ammonium + Uridine in the cytosol. Cytidine Deaminase (EC 3.5.4.5), encoded by (WP_000358525.1 or WP_000903441.1 or IGS_RS01870 or IGS_RS18330 or WP_001019675.1 or WP_001014347.1 or IGS_RS26225) or IGS_RS01270. Rhea 16072; KEGG R01878; MetaNetX MNXR97039.
- dCTP + 2 H2O → dUMP + Ammonium + Diphosphate in the cytosol. dCTP aminohydrolase (dUMP-forming), encoded by IGS_RS01870 or WP_000903441.1 or WP_000358525.1 or IGS_RS26225 or WP_001019675.1 or WP_001014347.1 or IGS_RS18330. MetaNetX MNXR93919.
- dUMP + H2O → Deoxyuridine + phosphate in the cytosol. 5-Nucleotidase (dUMP) (EC 3.1.3.5, 3.1.3.89), encoded by IGS_RS17015 or IGS_RS00870. Rhea 29358; KEGG R02102; MetaNetX MNXR102028.
- (S)-dihydroorotate + NAD+ → H+ + NADH + Orotate in the cytosol. NAD dependent dihydoorotic acid dehydrogenase, encoded by 1053214.3.2552_10.peg or 1053214.3.2553_11.peg.
- 5,6-dihydrouracil + H2O → N-carbamoyl-beta-alaninate + H+ in the cytosol. Dihydropyrimidinase (5, 6-Dihydrouracil) (EC 3.5.2.2), encoded by IGS_RS15585 or IGS_RS21075. Rhea 16124; KEGG R02269; MetaNetX MNXR97432.
- dUTP + H2O → dUMP + H+ + Diphosphate in the cytosol. DUTP Diphosphatase (EC 3.6.1.-, 3.6.1.23, 3.6.1.9), encoded by (IGS_RS05905 or WP_000776947.1 or IGS_RS29850 or WP_000959520.1) or (IGS_RS24000 or WP_001104267.1 or IGS_RS11330 or WP_000010588.1 or WP_001104979.1 or WP_000796248.1 or IGS_RS19000). Rhea 10251; KEGG R02100; MetaNetX MNXR97822.
- 5-Methylcytosine + H2O + H+ → Ammonium + Thymine in the cytosol. 5-Methylcytosine aminohydrolase (EC 3.5.4.1), encoded by IGS_RS02825. MetaNetX MNXR83288.
- H+ + NADH + Thymine → 5,6-dihydrothymine + NAD+ in the cytosol. 5, 6-Dihydrothymine:NAD+ Oxidoreductase (EC 1.3.1.1), encoded by IGS_RS17870 or WP_001231392.1. KEGG R01414; MetaNetX MNXR105323.
- 5,6-dihydrothymine + H2O → 3-Ureidoisobutyrate + H+ in the cytosol. Dihydropyrimidinase (Dihydrothymine) (EC 3.5.2.2), encoded by IGS_RS21075 or IGS_RS15585. MetaNetX MNXR97433.
- H2O + UMP → phosphate + Uridine in the cytosol. 5-Nucleotidase (UMP) (EC 3.1.3.5), encoded by IGS_RS17015 or IGS_RS00870. Rhea 29362; KEGG R00963; MetaNetX MNXR102032.
- CMP + H2O → Cytidine + phosphate in the cytosol. 5-Nucleotidase (CMP) (EC 3.1.3.5, 3.1.3.91), encoded by IGS_RS00870 or IGS_RS17015. Rhea 29370; KEGG R00511; MetaNetX MNXR102034.
- dTMP + H2O → phosphate + Thymidine in the cytosol. 5-Nucleotidase (dTMP) (EC 3.1.3.35, 3.1.3.5, 3.1.3.89), encoded by IGS_RS00870 or IGS_RS17015. Rhea 11083; KEGG R01569; MetaNetX MNXR102035.
- 5,6-dihydrouracil + NAD+ → H+ + NADH + uracil in the cytosol. 5, 6-Dihydrouracil:NAD+ Oxidoreductase (EC 1.3.1.1), encoded by WP_001231392.1 or IGS_RS17870. MetaNetX MNXR5810.
- dCMP + H2O + H+ → dUMP + Ammonium in the cytosol. dCMP deaminase irreversible, encoded by IGS_RS02000.
- Deoxycytidine + H2O + H+ → Deoxyuridine + Ammonium in the cytosol. Deoxycytidine Deaminase (EC 3.5.4.5), encoded by (IGS_RS26225 or IGS_RS18330 or WP_001019675.1 or WP_001014347.1 or IGS_RS01870 or WP_000358525.1 or WP_000903441.1) or IGS_RS01270. Rhea 13436; KEGG R02485; MetaNetX MNXR97207.
- dCMP + H2O → Deoxycytidine + phosphate in the cytosol. 5-Nucleotidase (dCMP) (EC 3.1.3.5, 3.1.3.89), encoded by IGS_RS17015 or IGS_RS00870. Rhea 29366; KEGG R01664; MetaNetX MNXR102033.
- ATP + Deoxycytidine → ADP + dCMP + H+ in the cytosol. ATP:Deoxycitidine 5-Phosphotransferase (EC 2.7.1.74), encoded by WP_001053585.1. MetaNetX MNXR1459.